A KEGG organism pathway
Organism: Escherichia coli DH1 (Prokaryotes > Bacteria > Enterobacteria > Escherichia)
The steps and any description are KEGG's general ones. This genome's genes are matched to them by orthology.

## Reaction sequence 1
Step 1: Phosphatidate => CDP-diacylglycerol. CTP + Phosphatidate <=> Diphosphate + CDP-diacylglycerol (R01799, EC 2.7.7.41). Catalysed by phosphatidate cytidylyltransferase: ynbB (ECDH1ME8569_1352), cdsA (ECDH1ME8569_0168).
Step 2: CDP-diacylglycerol => Phosphatidylserine. CDP-diacylglycerol + L-Serine <=> CMP + Phosphatidylserine (R01800, EC 2.7.8.8). Catalysed by CDP-diacylglycerol---serine O-phosphatidyltransferase: pssA (ECDH1ME8569_2512).
Step 3: Phosphatidylserine => Phosphatidylethanolamine. Phosphatidylserine <=> Phosphatidylethanolamine + CO2 (R02055, EC 4.1.1.65). Catalysed by phosphatidylserine decarboxylase: psd (ECDH1ME8569_4020).

## Further reactions
1,2-Diacyl-sn-glycerol => Phosphatidate. ATP + 1,2-Diacyl-sn-glycerol <=> ADP + Phosphatidate (R02240, EC 2.7.1.107). Catalysed by diacylglycerol kinase (ATP): dgkA (ECDH1ME8569_3899).
Phosphatidylcholine => 1-Acyl-sn-glycero-3-phosphocholine. Phosphatidylcholine + H2O <=> 1-Acyl-sn-glycero-3-phosphocholine + Fatty acid (R01315, EC 3.1.1.4). Catalysed by phospholipase A1/A2: pldA (ECDH1ME8569_3700).
Phosphatidylcholine => 2-Acyl-sn-glycero-3-phosphocholine. Phosphatidylcholine + H2O <=> 2-Acyl-sn-glycero-3-phosphocholine + Fatty acid (R01316, EC 3.1.1.32). Catalysed by phospholipase A1/A2: pldA.
sn-Glycero-3-phosphocholine => sn-Glycerol 3-phosphate + Choline. sn-Glycero-3-phosphocholine + H2O <=> Choline + sn-Glycerol 3-phosphate (R01030, EC 3.1.4.46). Catalysed by glycerophosphoryl diester phosphodiesterase: glpQ (ECDH1ME8569_2174), ugpQ (ECDH1ME8569_3326).
sn-Glycerol 3-phosphate <=> Glycerone phosphate. sn-Glycerol 3-phosphate + NAD+ <=> Glycerone phosphate + NADH + H+ (R00842, EC 1.1.1.94). Catalysed by glycerol-3-phosphate dehydrogenase (NAD(P)+): gpsA (ECDH1ME8569_3493).
1-Acyl-sn-glycerol 3-phosphate => Phosphatidate. Phosphatidate + CoA <=> 1-Acyl-sn-glycerol 3-phosphate + Acyl-CoA (R02241, EC 2.3.1.51). Catalysed by 1-acyl-sn-glycerol-3-phosphate acyltransferase: plsC (ECDH1ME8569_2914).
sn-Glycerol 3-phosphate <=> Glycerone phosphate. sn-Glycerol 3-phosphate + NADP+ <=> Glycerone phosphate + NADPH + H+ (R00844, EC 1.1.1.94). Catalysed by glycerol-3-phosphate dehydrogenase (NAD(P)+): gpsA.
sn-Glycerol 3-phosphate <=> Glycerone phosphate. sn-Glycerol 3-phosphate + FAD <=> Glycerone phosphate + FADH2 (R00848, EC 1.1.5.3). Catalysed by glycerol-3-phosphate dehydrogenase: glpD (ECDH1ME8569_3304), glpA (ECDH1ME8569_2176); glycerol-3-phosphate dehydrogenase subunit B: glpB (ECDH1ME8569_2177); glycerol-3-phosphate dehydrogenase subunit C: glpC (ECDH1ME8569_2178).
sn-Glycerol 3-phosphate => 1-Acyl-sn-glycerol 3-phosphate. sn-Glycerol 3-phosphate + Acyl-CoA <=> 1-Acyl-sn-glycerol 3-phosphate + CoA (R00851, EC 2.3.1.15). Catalysed by glycerol-3-phosphate O-acyltransferase: plsB (ECDH1ME8569_3898).
sn-Glycerol 3-phosphate => 1-Acyl-sn-glycerol 3-phosphate. Acyl phosphate + sn-Glycerol 3-phosphate <=> 1-Acyl-sn-glycerol 3-phosphate + Orthophosphate (R12241, EC 2.3.1.275). Catalysed by acyl phosphate:glycerol-3-phosphate acyltransferase: ygiH (ECDH1ME8569_2956).
Phosphatidylserine => 2-Acyl-sn-glycero-3-phosphoserine. Phosphatidylserine + H2O <=> 2-Acyl-sn-glycero-3-phosphoserine + Fatty acid (R04034, EC 3.1.1.32). Catalysed by phospholipase A1/A2: pldA.
Ethanolamine <=> Acetaldehyde. Ethanolamine <=> Acetaldehyde + Ammonia (R00749, EC 4.3.1.7). Catalysed by ethanolamine ammonia-lyase large subunit: eutB (ECDH1ME8569_2375); ethanolamine ammonia-lyase small subunit: eutC (ECDH1ME8569_2374); ethanolamine utilization protein EutA: eutA (ECDH1ME8569_2376).
Phosphatidylethanolamine => 1-Acyl-sn-glycero-3-phosphoethanolamine. Phosphatidylethanolamine + H2O <=> 1-Acyl-sn-glycero-3-phosphoethanolamine + Fatty acid (R02053, EC 3.1.1.4). Catalysed by phospholipase A1/A2: pldA.
sn-Glycero-3-phosphoethanolamine => Ethanolamine + sn-Glycerol 3-phosphate. sn-Glycero-3-phosphoethanolamine + H2O <=> Ethanolamine + sn-Glycerol 3-phosphate (R01470, EC 3.1.4.46). Catalysed by glycerophosphoryl diester phosphodiesterase: glpQ, ugpQ.
Phosphatidylethanolamine => 2-Acyl-sn-glycero-3-phosphoethanolamine. Phosphatidylethanolamine + H2O <=> 2-Acyl-sn-glycero-3-phosphoethanolamine + Fatty acid (R02054, EC 3.1.1.32). Catalysed by phospholipase A1/A2: pldA.
2-Acyl-sn-glycero-3-phosphoethanolamine => Phosphatidylethanolamine. Acyl-[acyl-carrier protein] + 2-Acyl-sn-glycero-3-phosphoethanolamine <=> Acyl-carrier protein + Phosphatidylethanolamine (R04864, EC 2.3.1.40). Catalysed by acyl-[acyl-carrier-protein]-phospholipid O-acyltransferase / long-chain-fatty-acid--[acyl-carrier-protein] ligase: aas (ECDH1ME8569_2743).
CDP-diacylglycerol => Phosphatidate. CDP-diacylglycerol + H2O <=> CMP + Phosphatidate (R01797, EC 3.6.1.26). Catalysed by CDP-diacylglycerol pyrophosphatase: cdh (ECDH1ME8569_3787).
CDP-diacylglycerol => Phosphatidylglycerophosphate. CDP-diacylglycerol + sn-Glycerol 3-phosphate <=> CMP + Phosphatidylglycerophosphate (R01801, EC 2.7.8.5). Catalysed by CDP-diacylglycerol---glycerol-3-phosphate 3-phosphatidyltransferase: pgsA (ECDH1ME8569_1852).
Phosphatidylglycerophosphate => Phosphatidylglycerol. Phosphatidylglycerophosphate + H2O <=> Phosphatidylglycerol + Orthophosphate (R02029, EC 3.1.3.27). Catalysed by phosphatidylglycerophosphatase A: pgpA (ECDH1ME8569_0403); phosphatidylglycerophosphatase B: pgpB (ECDH1ME8569_1219); phosphatidylglycerophosphatase C: yfhB (ECDH1ME8569_2487).
Phosphatidylglycerol => Cardiolipin. 2 Phosphatidylglycerol <=> Cardiolipin + Glycerol (R07390, EC 2.7.8.-). Catalysed by cardiolipin synthase A/B: cls (ECDH1ME8569_1189), ybhO (ECDH1ME8569_0742).
Phosphatidylglycerol => Cardiolipin. Phosphatidylglycerol + Phosphatidylethanolamine <=> Cardiolipin + Ethanolamine (R11062, EC 2.7.8.-). Catalysed by cardiolipin synthase C: ymdC (ECDH1ME8569_0982).

## Other genes on the map
pldB (ECDH1ME8569_3704): lysophospholipase L2 [K01048; EC 3.1.1.5]

This pathway is Glycerophospholipid metabolism - Escherichia coli DH1.
KEGG pathway edj00564
Class: Metabolism > Lipid metabolism

## Modules complete in this genome
Phosphatidylethanolamine (PE) biosynthesis, PA => PS => PE (M00093)
